A KEGG organism pathway
Organism: Mustela lutreola (European mink) (Eukaryotes > Animals > Mammals > Carnivora) (part 3 of 15)
The steps and any description are KEGG's general ones. This genome's genes are matched to them by orthology.

## Reaction sequence 13
Step 3: [Dihydrolipoyllysine-residue (2-methylpropanoyl)transferase] S-(3-methylbutanoyl)dihydrolipoyllysine <=> 3-Methylbutanoyl-CoA + Enzyme N6-(dihydrolipoyl)lysine. 3-Methylbutanoyl-CoA + Enzyme N6-(dihydrolipoyl)lysine <=> CoA + [Dihydrolipoyllysine-residue (2-methylpropanoyl)transferase] S-(3-methylbutanoyl)dihydrolipoyllysine (R04097, EC 2.3.1.168). Catalysed by 2-oxoisovalerate dehydrogenase E2 component (dihydrolipoyl transacylase): DBT (131809440).
Step 4: Enzyme N6-(dihydrolipoyl)lysine <=> Enzyme N6-(lipoyl)lysine. Reaction R07618 (DLD), as in step 6 of reaction sequence 6.
Step 5: From the product of step 3: 3-Methylbutanoyl-CoA <=> 3-Methylcrotonyl-CoA. 3-Methylbutanoyl-CoA + FAD <=> 3-Methylcrotonyl-CoA + FADH2 (R04095, EC 1.3.8.4, 1.3.8.7). Catalysed by acyl-CoA dehydrogenase: ACADM; isovaleryl-CoA dehydrogenase: IVD (131836111).
Step 6: 3-Methylcrotonyl-CoA <=> 3-Methylglutaconyl-CoA. ATP + 3-Methylcrotonyl-CoA + HCO3- <=> ADP + Orthophosphate + 3-Methylglutaconyl-CoA (R04138, EC 6.4.1.4). Catalysed by 3-methylcrotonyl-CoA carboxylase alpha subunit: MCCC1 (131824821); 3-methylcrotonyl-CoA carboxylase beta subunit: MCCC2 (131832327).
Step 7: 3-Methylglutaconyl-CoA <=> (S)-3-Hydroxy-3-methylglutaryl-CoA. (S)-3-Hydroxy-3-methylglutaryl-CoA <=> 3-Methylglutaconyl-CoA + H2O (R02085, EC 4.2.1.18). Catalysed by methylglutaconyl-CoA hydratase: AUH (131813088).
Step 8: (S)-3-Hydroxy-3-methylglutaryl-CoA <=> Acetoacetate. (S)-3-Hydroxy-3-methylglutaryl-CoA <=> Acetyl-CoA + Acetoacetate (R01360, EC 4.1.3.4). Catalysed by hydroxymethylglutaryl-CoA lyase: HMGCL (131809722), HMGCLL1 (131834119).

## Reaction sequence 14
Step 1: 1-Phosphatidyl-D-myo-inositol <=> (GlcNAc)1 (Ino-P)1. UDP-N-acetyl-D-glucosamine + 1-Phosphatidyl-D-myo-inositol <=> UDP + G00143 (R05916, EC 2.4.1.198). Catalysed by phosphatidylinositol N-acetylglucosaminyltransferase subunit A: PIGA (131821314); phosphatidylinositol N-acetylglucosaminyltransferase subunit H: PIGH (131836715); phosphatidylinositol N-acetylglucosaminyltransferase subunit C: PIGC (131815269); phosphatidylinositol N-acetylglucosaminyltransferase subunit Q: PIGQ (131819225); phosphatidylinositol N-acetylglucosaminyltransferase subunit P: PIGP (131825368); dolichol phosphate-mannose biosynthesis regulatory protein: DPM2 (131812736); phosphatidylinositol N-acetylglucosaminyltransferase subunit Y: 131824344, PIGY (131830680).
Step 2: (GlcNAc)1 (Ino-P)1 <=> (GlcN)1 (Ino-P)1. G00143 + H2O <=> G00144 + Acetate (R05917, EC 3.5.1.89). Catalysed by N-acetylglucosaminylphosphatidylinositol deacetylase: PIGL (131816858), 131839717.
Step 3: (GlcN)1 (Ino-P)1 <=> (GlcN)1 (Ino(acyl)-P)1. G00144 + Palmitoyl-CoA <=> G00145 + CoA (R05918, EC 2.3.-.-). Catalysed by glucosaminylphosphatidylinositol acyltransferase: PIGW (131816088).
Step 4: (GlcN)1 (Ino(acyl)-P)1 <=> (GlcN)1 (Ino(acyl)-P)1 (Man)1. Dolichyl phosphate D-mannose + G00145 <=> Dolichyl phosphate + G00146 (R05919, EC 2.4.1.-). Catalysed by GPI mannosyltransferase 1 subunit M: PIGM (131815350); GPI mannosyltransferase 1 subunit X: PIGX (131825570).
Step 5: (GlcN)1 (Ino(acyl)-P)1 (Man)1 <=> (GlcN)1 (Ino(acyl)-P)1 (Man)2. G00146 + Dolichyl phosphate D-mannose <=> G13128 + Dolichyl phosphate (R12350, EC 2.4.1.-). Catalysed by GPI mannosyltransferase 2: PIGV (131809434).
Step 6: (GlcN)1 (Ino(acyl)-P)1 (Man)2 <=> (GlcN)1 (Ino(acyl)-P)1 (Man)2 (EtN)1 (P)1. G13128 + Phosphatidylethanolamine <=> G00148 + 1,2-Diacyl-sn-glycerol (R12351, EC 2.7.-.-). Catalysed by GPI ethanolamine phosphate transferase 1: PIGN (131811770).
Step 7: (GlcN)1 (Ino(acyl)-P)1 (Man)2 (EtN)1 (P)1 <=> (GlcN)1 (Ino(acyl)-P)1 (Man)3 (EtN)1 (P)1. Dolichyl phosphate D-mannose + G00148 <=> Dolichyl phosphate + G00149 (R05922, EC 2.4.1.-). Catalysed by GPI mannosyltransferase 3: PIGB (131835840).
Step 8: (GlcN)1 (Ino(acyl)-P)1 (Man)3 (EtN)1 (P)1 <=> (GlcN)1 (Ino(acyl)-P)1 (Man)3 (EtN)2 (P)2. Phosphatidylethanolamine + G00149 <=> 1,2-Diacyl-sn-glycerol + G13044 (R08107, EC 2.7.-.-). Catalysed by GPI ethanolamine phosphate transferase 2/3 subunit F: PIGF (131808510); GPI ethanolamine phosphate transferase 3 subunit O: PIGO (131813207).
Step 9: (GlcN)1 (Ino(acyl)-P)1 (Man)3 (EtN)2 (P)2 <=> (GlcN)1 (Ino(acyl)-P)1 (Man)3 (EtN)3 (P)3. Phosphatidylethanolamine + G13044 <=> 1,2-Diacyl-sn-glycerol + G13152 (R12702, EC 2.7.-.-). Catalysed by GPI ethanolamine phosphate transferase 2/3 subunit F: PIGF; ethanolamine phosphate transferase 2 subunit G: PIGG (131827391).

## Reaction sequence 15
Step 1: Oxaloacetate <=> Phosphoenolpyruvate. GTP + Oxaloacetate <=> GDP + Phosphoenolpyruvate + CO2 (R00431, EC 4.1.1.32). Catalysed by phosphoenolpyruvate carboxykinase (GTP): PCK1 (131807952), PCK2 (131836383). Alternatively: ITP + Oxaloacetate <=> IDP + Phosphoenolpyruvate + CO2 (R00726, EC 4.1.1.32). Catalysed by phosphoenolpyruvate carboxykinase (GTP): PCK1, PCK2.
Step 2: Phosphoenolpyruvate <=> 2-Phospho-D-glycerate. Reaction R00658 (ENO1, ENO3, ENO2, ENO4), as in step 9 of reaction sequence 8.
Step 3: 2-Phospho-D-glycerate <=> 3-Phospho-D-glycerate. Reaction R01518 (PGAM1, PGAM2, BPGM), as in step 8 of reaction sequence 8.
Step 4: 3-Phospho-D-glycerate <=> 3-Phospho-D-glyceroyl phosphate. Reaction R01512 (PGK1, PGK2), as in step 7 of reaction sequence 8.
Step 5: 3-Phospho-D-glyceroyl phosphate <=> D-Glyceraldehyde 3-phosphate. Reaction R01061 (131816022, 131833493, 131835305, GAPDH, GAPDHS), as in step 6 of reaction sequence 8.
Step 6: D-Glyceraldehyde 3-phosphate <=> Glycerone phosphate. Reaction R01015 (131809653, TPI1), as in step 5 of reaction sequence 8.
Step 7: Glycerone phosphate + D-Glyceraldehyde 3-phosphate <=> D-Fructose 1,6-bisphosphate. Reaction R01068 (ALDOB, ALDOC, ALDOA), as in step 4 of reaction sequence 8.
Step 8: D-Fructose 1,6-bisphosphate <=> D-Fructose 6-phosphate. D-Fructose 1,6-bisphosphate + H2O <=> D-Fructose 6-phosphate + Orthophosphate (R00762, EC 3.1.3.11). Catalysed by fructose-1,6-bisphosphatase I: FBP1 (131812501), FBP2 (131812848).

## Reaction sequence 16
Step 1: (GlcNAc)3 (Man)5 (Asn)1 <=> (GlcNAc)3 (Man)3 (Asn)1. G00013 + 2 H2O <=> G00014 + 2 alpha-D-Mannose (R05984, EC 3.2.1.114). Catalysed by alpha-mannosidase II: MAN2A1 (131832518), MAN2A2 (131835580).
Step 2: (GlcNAc)3 (Man)3 (Asn)1 <=> (GlcNAc)4 (Man)3 (Asn)1. UDP-N-acetyl-D-glucosamine + G00014 <=> UDP + G00015 (R05985, EC 2.4.1.143). Catalysed by alpha-1,6-mannosyl-glycoprotein beta-1,2-N-acetylglucosaminyltransferase: MGAT2 (131836524).
Step 3: (GlcNAc)4 (Man)3 (Asn)1 <=> (GlcNAc)5 (Man)3 (Asn)1. UDP-N-acetyl-D-glucosamine + G00015 <=> UDP + G00019 (R05986, EC 2.4.1.144). Catalysed by beta-1,4-mannosyl-glycoprotein beta-1,4-N-acetylglucosaminyltransferase: MGAT3 (131839496).
Step 4: From the product of step 2: (GlcNAc)4 (Man)3 (Asn)1 <=> (GlcNAc)5 (Man)3 (Asn)1. UDP-N-acetyl-D-glucosamine + G00015 <=> UDP + G00020 (R05987, EC 2.4.1.145). Catalysed by alpha-1,3-mannosylglycoprotein beta-1,4-N-acetylglucosaminyltransferase A/B: MGAT4A (131808577), MGAT4D (131827545), MGAT4B (131832650).
Step 5: (GlcNAc)5 (Man)3 (Asn)1 <=> (GlcNAc)6 (Man)3 (Asn)1. UDP-N-acetyl-D-glucosamine + G00020 <=> UDP + G00021 (R05991, EC 2.4.1.155). Catalysed by alpha-1,3(6)-mannosylglycoprotein beta-1,6-N-acetyl-glucosaminyltransferase: MGAT5 (131826947); mannosyl alpha-1,6-glycoprotein beta-1,6-N-acetyl-glucosaminyltransferase, isozyme B: MGAT5B (131817011).
Step 6: (GlcNAc)6 (Man)3 (Asn)1 <=> (GlcNAc)7 (Man)3 (Asn)1. UDP-N-acetyl-D-glucosamine + G00021 <=> UDP + G00022 (R05992, EC 2.4.1.201). Catalysed by alpha-1,3-mannosylglycoprotein beta-1,4-N-acetylglucosaminyltransferase C: MGAT4C (131839231).
Step 7: From the product of step 2: (GlcNAc)4 (Man)3 (Asn)1 <=> Core fucose. GDP-L-fucose + G00015 <=> GDP + Core fucose (R05988, EC 2.4.1.68). Catalysed by glycoprotein 6-alpha-L-fucosyltransferase: FUT8 (131836692).
Step 8: Core fucose <=> (Gal)2 (GlcNAc)4 (LFuc)1 (Man)3 (Asn)1. 2 UDP-D-galactose + Core fucose <=> 2 UDP + G00017 (R05989, EC 2.4.1.38). Catalysed by beta-1,4-galactosyltransferase 1: B4GALT1 (131812060); beta-1,4-galactosyltransferase 2: B4GALT2 (131808818); beta-1,4-galactosyltransferase 3: B4GALT3 (131814718), 131817561.
Step 9: (Gal)2 (GlcNAc)4 (LFuc)1 (Man)3 (Asn)1 <=> DS 3. 2 CMP-N-acetylneuraminate + G00017 <=> 2 CMP + DS 3 (R05990, EC 2.4.3.1). Catalysed by beta-galactoside alpha-2,6-sialyltransferase (sialyltransferase 1): ST6GAL1 (131824744).

## Reaction sequence 17
Step 1: AMP <=> IMP. AMP + H2O <=> IMP + Ammonia (R00181, EC 3.5.4.6). Catalysed by AMP deaminase: AMPD3 (131809188), AMPD1 (131810044), AMPD2 (131810077).
Step 2: IMP <=> Inosine. IMP + H2O <=> Inosine + Orthophosphate (R01126, EC 3.1.3.5). Catalysed by 5'-nucleotidase: NT5C1B (131807342), NT5C1A (131809801), NT5C (131815875), NT5M (131816481), NT5C2 (131828487); 5'-nucleotidase: NT5E (131833632).
Step 3: From the substrate of step 1: AMP <=> Adenosine. AMP + H2O <=> Adenosine + Orthophosphate (R00183, EC 3.1.3.5). Catalysed by 5'-nucleotidase: NT5C1B, NT5C1A, NT5C, NT5M, NT5C2; 5'-nucleotidase: NT5E.
Step 4: Adenosine <=> Inosine. Adenosine + H2O <=> Inosine + Ammonia (R01560, EC 3.5.4.4). Catalysed by adenosine deaminase: ADA (131807589); purine-nucleoside/S-methyl-5'-thioadenosine phosphorylase / adenosine deaminase: LACC1; adenosine deaminase CECR1: ADA2 (131838354).
Step 5: Inosine <=> Hypoxanthine. Inosine + Orthophosphate <=> Hypoxanthine + alpha-D-Ribose 1-phosphate (R01863, EC 2.4.2.1). Catalysed by purine-nucleoside phosphorylase: PNP (131836033); purine-nucleoside/S-methyl-5'-thioadenosine phosphorylase / adenosine deaminase: LACC1.
Step 6: Hypoxanthine <=> Xanthine. Hypoxanthine + NAD+ + H2O <=> Xanthine + NADH + H+ (R01768, EC 1.17.1.4). Catalysed by xanthine dehydrogenase/oxidase: XDH (131840565). Alternatively: Hypoxanthine + Oxygen + H2O <=> Xanthine + Hydrogen peroxide (R01769, EC 1.17.3.2). Catalysed by xanthine dehydrogenase/oxidase: XDH.
Step 7: Xanthine <=> Urate. Xanthine + NAD+ + H2O <=> Urate + NADH + H+ (R02103, EC 1.17.1.4). Catalysed by xanthine dehydrogenase/oxidase: XDH. Alternatively: Xanthine + H2O + Oxygen <=> Urate + Hydrogen peroxide (R02107, EC 1.17.3.2). Catalysed by xanthine dehydrogenase/oxidase: XDH.

## Reaction sequence 18
Step 1: ADP <=> dADP. dADP + Thioredoxin disulfide + H2O <=> Thioredoxin + ADP (R02017, EC 1.17.4.1). Catalysed by ribonucleoside-diphosphate reductase subunit M1: RRM1 (131808217); ribonucleoside-diphosphate reductase subunit M2: RRM2 (131807381), RRM2B (131826529).
Step 2: dADP <=> dATP. ATP + dADP <=> ADP + dATP (R01137, EC 2.7.4.6). Catalysed by nucleoside-diphosphate kinase: NME7 (131814612), NME2 (131817110), NME1 (131817111), 131818580, NME4 (131819237), NME3 (131819968), NME6 (131823884), 131825253, 131825724, 131826922, 131830083; adenylate/nucleoside-diphosphate kinase: AK9 (131833518).
Step 3: New starting compound: GDP <=> dGDP. dGDP + Thioredoxin disulfide + H2O <=> GDP + Thioredoxin (R02019, EC 1.17.4.1). Catalysed by ribonucleoside-diphosphate reductase subunit M1: RRM1; ribonucleoside-diphosphate reductase subunit M2: RRM2, RRM2B.
Step 4: dGDP <=> dGTP. ATP + dGDP <=> ADP + dGTP (R01857, EC 2.7.4.6). Catalysed by nucleoside-diphosphate kinase: NME7, NME2, NME1, 131818580, NME4, NME3, NME6, 131825253, 131825724, 131826922, 131830083; adenylate/nucleoside-diphosphate kinase: AK9.
Step 5: New starting compound: CDP <=> dCDP. dCDP + Thioredoxin disulfide + H2O <=> Thioredoxin + CDP (R02024, EC 1.17.4.1). Catalysed by ribonucleoside-diphosphate reductase subunit M1: RRM1; ribonucleoside-diphosphate reductase subunit M2: RRM2, RRM2B.
Step 6: dCDP <=> dCTP. ATP + dCDP <=> ADP + dCTP (R02326, EC 2.7.4.6). Catalysed by nucleoside-diphosphate kinase: NME7, NME2, NME1, 131818580, NME4, NME3, NME6, 131825253, 131825724, 131826922, 131830083; adenylate/nucleoside-diphosphate kinase: AK9.
Step 7: New starting compound: UDP <=> dUDP. dUDP + Thioredoxin disulfide + H2O <=> Thioredoxin + UDP (R02018, EC 1.17.4.1). Catalysed by ribonucleoside-diphosphate reductase subunit M1: RRM1; ribonucleoside-diphosphate reductase subunit M2: RRM2, RRM2B.
Step 8: dUDP <=> dUTP. ATP + dUDP <=> ADP + dUTP (R02331, EC 2.7.4.6). Catalysed by nucleoside-diphosphate kinase: NME7, NME2, NME1, 131818580, NME4, NME3, NME6, 131825253, 131825724, 131826922, 131830083; adenylate/nucleoside-diphosphate kinase: AK9.

## Reaction sequence 19 (genes listed for only part of it)
Step 1: UDP-glucose <=> UDP-glucuronate. UDP-glucose + H2O + 2 NAD+ <=> UDP-glucuronate + 2 NADH + 2 H+ (R00286, EC 1.1.1.22). Catalysed by UDPglucose 6-dehydrogenase: UGDH (131824776).
Step 2: UDP-glucuronate <=> beta-D-Glucuronoside. UDP-glucuronate + ROH <=> UDP + beta-D-Glucuronoside (R01383, EC 2.4.1.17). Catalysed by glucuronosyltransferase: 131823517, 131823538, 131823550, 131823553, 131827314.
Step 3: beta-D-Glucuronoside <=> D-Glucuronate. H2O + beta-D-Glucuronoside <=> D-Glucuronate + Alcohol (R01478, EC 3.2.1.31). Catalysed by beta-glucuronidase: GUSB (131819662); klotho: KL (131813780).
Step 4: D-Glucuronate <=> L-Gulonate. L-Gulonate + NADP+ <=> D-Glucuronate + NADPH + H+ (R01481, EC 1.1.1.2). Catalysed by alcohol dehydrogenase (NADP+): AKR1A1 (131809713).
Step 5: L-Gulonate <=> 3-Dehydro-L-gulonate. L-Gulonate + NAD+ <=> 3-Dehydro-L-gulonate + NADH + H+ (R02640, EC 1.1.1.45). Catalysed by L-gulonate 3-dehydrogenase: CRYL1 (131814134).
Step 6: 3-Dehydro-L-gulonate <=> L-Xylulose. Reaction R01905. No gene is listed for this step.
Step 7: L-Xylulose <=> Xylitol. Xylitol + NADP+ <=> L-Xylulose + NADPH + H+ (R01904, EC 1.1.1.10). Catalysed by L-xylulose reductase: DCXR (131816827).
Step 8: Xylitol <=> D-Xylulose. Xylitol + NAD+ <=> D-Xylulose + NADH + H+ (R01896, EC 1.1.1.14). Catalysed by L-iditol 2-dehydrogenase: SORD (131836224).
Step 9: D-Xylulose <=> D-Xylulose 5-phosphate. ATP + D-Xylulose <=> ADP + D-Xylulose 5-phosphate (R01639, EC 2.7.1.17). Catalysed by xylulokinase: XYLB (131824364).

## Reaction sequence 20 (genes listed for only part of it)
Step 1: Heparan sulfate <=> (GlcA)2 (GlcN)1 (GlcNAc)1 (LIdoA)1 (S)4. Heparan sulfate + H2O <=> Heparan sulfate + G13034 (R07811, EC 3.2.1.166, 3.2.1.-). Catalysed by heparanase: HPSE (131814912); heparanase 2: HPSE2 (131828564).
Step 2: (GlcA)2 (GlcN)1 (GlcNAc)1 (LIdoA)1 (S)4 <=> (GlcA)2 (GlcN)1 (GlcNAc)1 (LIdoA)1 (S)3. G13034 + H2O <=> G13035 + Sulfate (R07812, EC 3.1.6.13). Catalysed by iduronate 2-sulfatase: IDS (131821266).
Step 3: (GlcA)2 (GlcN)1 (GlcNAc)1 (LIdoA)1 (S)3 <=> (GlcA)2 (GlcN)1 (GlcNAc)1 (S)3. G13035 + H2O <=> G13036 + L-Iduronic acid (R07813, EC 3.2.1.76). Catalysed by L-iduronidase: IDUA (131827253).
Step 4: (GlcA)2 (GlcN)1 (GlcNAc)1 (S)3 <=> (GlcA)2 (GlcN)1 (GlcNAc)1 (S)2. G13036 + H2O <=> G13037 + Sulfate (R07814, EC 3.10.1.1). Catalysed by N-sulfoglucosamine sulfohydrolase: SGSH (131815575).
Step 5: (GlcA)2 (GlcN)1 (GlcNAc)1 (S)2 <=> (GlcA)2 (GlcNAc)2 (S)2. Acetyl-CoA + G13037 <=> CoA + G13038 (R07815, EC 2.3.1.78). Catalysed by heparan-alpha-glucosaminide N-acetyltransferase: HGSNAT (131820375).
Step 6: (GlcA)2 (GlcNAc)2 (S)2 <=> (GlcA)2 (GlcNAc)1 (S)2. G13038 + H2O <=> G13039 + N-Acetyl-D-glucosamine (R07816, EC 3.2.1.50). Catalysed by alpha-N-acetylglucosaminidase: NAGLU (131816804).
Step 7: (GlcA)2 (GlcNAc)1 (S)2 <=> (GlcA)2 (GlcNAc)1 (S)1. Reaction R07817. No gene is listed for this step.
Step 8: (GlcA)2 (GlcNAc)1 (S)1 <=> (GlcA)1 (GlcNAc)1 (S)1. G13040 + H2O <=> G09660 + D-Glucuronate (R07818, EC 3.2.1.31). Catalysed by beta-glucuronidase: GUSB.
Step 9: (GlcA)1 (GlcNAc)1 (S)1 <=> (GlcA)1 (GlcNAc)1. G09660 + H2O <=> G02632 + Sulfate (R07819, EC 3.1.6.14). Catalysed by N-acetylglucosamine-6-sulfatase: GNS (131839101).

## Reaction sequence 21
Step 1: (6Z,9Z,12Z,15Z,18Z,21Z)-Tetracosahexaenoyl-CoA => (2E,6Z,9Z,12Z,15Z,18Z,21Z)-Tetracosaheptaenoyl-CoA. (6Z,9Z,12Z,15Z,18Z,21Z)-Tetracosahexaenoyl-CoA + Oxygen <=> (2E,6Z,9Z,12Z,15Z,18Z,21Z)-Tetracosaheptaenoyl-CoA + Hydrogen peroxide (R07934, EC 1.3.3.6). Catalysed by acyl-CoA oxidase: ACOX1, ACOX3.
Step 2: (2E,6Z,9Z,12Z,15Z,18Z,21Z)-Tetracosaheptaenoyl-CoA => (3R,6Z,9Z,12Z,15Z,18Z,21Z)-3-Hydroxytetracosahexaenoyl-CoA. (3R,6Z,9Z,12Z,15Z,18Z,21Z)-3-Hydroxytetracosahexaenoyl-CoA <=> (2E,6Z,9Z,12Z,15Z,18Z,21Z)-Tetracosaheptaenoyl-CoA + H2O (R07935, EC 4.2.1.119). Catalysed by (3R)-3-hydroxyacyl-CoA dehydrogenase / 3a,7a,12a-trihydroxy-5b-cholest-24-enoyl-CoA hydratase / enoyl-CoA hydratase 2: HSD17B4 (131832584).
Step 3: (3R,6Z,9Z,12Z,15Z,18Z,21Z)-3-Hydroxytetracosahexaenoyl-CoA => (6Z,9Z,12Z,15Z,18Z,21Z)-3-Oxotetracosahexaenoyl-CoA. (3R,6Z,9Z,12Z,15Z,18Z,21Z)-3-Hydroxytetracosahexaenoyl-CoA + NAD+ <=> (6Z,9Z,12Z,15Z,18Z,21Z)-3-Oxotetracosahexaenoyl-CoA + NADH + H+ (R07936, EC 1.1.1.-). Catalysed by (3R)-3-hydroxyacyl-CoA dehydrogenase / 3a,7a,12a-trihydroxy-5b-cholest-24-enoyl-CoA hydratase / enoyl-CoA hydratase 2: HSD17B4.
Step 4: (6Z,9Z,12Z,15Z,18Z,21Z)-3-Oxotetracosahexaenoyl-CoA => (4Z,7Z,10Z,13Z,16Z,19Z)-Docosahexaenoyl-CoA. (4Z,7Z,10Z,13Z,16Z,19Z)-Docosahexaenoyl-CoA + Acetyl-CoA <=> CoA + (6Z,9Z,12Z,15Z,18Z,21Z)-3-Oxotetracosahexaenoyl-CoA (R07937, EC 2.3.1.16, 2.3.1.176). Catalysed by acetyl-CoA acyltransferase 1: ACAA1; sterol carrier protein 2: SCP2 (131809208).
Step 5: New starting compound: (6Z,9Z,12Z,15Z,18Z)-Tetracosapentaenoyl-CoA => (2E,6Z,9Z,12Z,15Z,18Z)-Tetracosahexaenoyl-CoA. (6Z,9Z,12Z,15Z,18Z)-Tetracosapentaenoyl-CoA + Oxygen <=> (2E,6Z,9Z,12Z,15Z,18Z)-Tetracosahexaenoyl-CoA + Hydrogen peroxide (R07950, EC 1.3.3.6). Catalysed by acyl-CoA oxidase: ACOX1, ACOX3.
Step 6: (2E,6Z,9Z,12Z,15Z,18Z)-Tetracosahexaenoyl-CoA => (3R,6Z,9Z,12Z,15Z,18Z)-3-Hydroxytetracosapentaenoyl-CoA. (3R,6Z,9Z,12Z,15Z,18Z)-3-Hydroxytetracosapentaenoyl-CoA <=> (2E,6Z,9Z,12Z,15Z,18Z)-Tetracosahexaenoyl-CoA + H2O (R07951, EC 4.2.1.119). Catalysed by (3R)-3-hydroxyacyl-CoA dehydrogenase / 3a,7a,12a-trihydroxy-5b-cholest-24-enoyl-CoA hydratase / enoyl-CoA hydratase 2: HSD17B4.
Step 7: (3R,6Z,9Z,12Z,15Z,18Z)-3-Hydroxytetracosapentaenoyl-CoA => (6Z,9Z,12Z,15Z,18Z)-3-Oxotetracosapentaenoyl-CoA. (3R,6Z,9Z,12Z,15Z,18Z)-3-Hydroxytetracosapentaenoyl-CoA + NAD+ <=> (6Z,9Z,12Z,15Z,18Z)-3-Oxotetracosapentaenoyl-CoA + NADH + H+ (R07952, EC 1.1.1.-). Catalysed by (3R)-3-hydroxyacyl-CoA dehydrogenase / 3a,7a,12a-trihydroxy-5b-cholest-24-enoyl-CoA hydratase / enoyl-CoA hydratase 2: HSD17B4.
Step 8: (6Z,9Z,12Z,15Z,18Z)-3-Oxotetracosapentaenoyl-CoA => (4Z,7Z,10Z,13Z,16Z)-Docosapentaenoyl-CoA. (4Z,7Z,10Z,13Z,16Z)-Docosapentaenoyl-CoA + Acetyl-CoA <=> CoA + (6Z,9Z,12Z,15Z,18Z)-3-Oxotetracosapentaenoyl-CoA (R07953, EC 2.3.1.16, 2.3.1.176). Catalysed by acetyl-CoA acyltransferase 1: ACAA1; sterol carrier protein 2: SCP2.

## Reaction sequence 22
Step 1: Glycine <=> 5-Aminolevulinate. Succinyl-CoA + Glycine <=> 5-Aminolevulinate + CoA + CO2 (R00830, EC 2.3.1.37). Catalysed by 5-aminolevulinate synthase: ALAS2 (131821537), ALAS1 (131823999).
Step 2: 5-Aminolevulinate <=> Porphobilinogen. 2 5-Aminolevulinate <=> Porphobilinogen + 2 H2O (R00036, EC 4.2.1.24). Catalysed by porphobilinogen synthase: ALAD (131812085).
Step 3: Porphobilinogen <=> Hydroxymethylbilane. 4 Porphobilinogen + H2O <=> Hydroxymethylbilane + 4 Ammonia (R00084, EC 2.5.1.61). Catalysed by hydroxymethylbilane synthase: HMBS (131836941).
Step 4: Hydroxymethylbilane <=> Uroporphyrinogen III. Hydroxymethylbilane <=> Uroporphyrinogen III + H2O (R03165, EC 4.2.1.75). Catalysed by uroporphyrinogen-III synthase: UROS (131830555).
Step 5: Uroporphyrinogen III <=> Coproporphyrinogen III. Uroporphyrinogen III <=> Coproporphyrinogen III + 4 CO2 (R03197, EC 4.1.1.37). Catalysed by uroporphyrinogen decarboxylase: UROD (131808965).
Step 6: Coproporphyrinogen III <=> Protoporphyrinogen IX. Coproporphyrinogen III + Oxygen <=> Protoporphyrinogen IX + 2 CO2 + 2 H2O (R03220, EC 1.3.3.3). Catalysed by coproporphyrinogen III oxidase: CPOX (131825215).
Step 7: Protoporphyrinogen IX <=> Protoporphyrin. Protoporphyrinogen IX + 3 Oxygen <=> Protoporphyrin + 3 Hydrogen peroxide (R03222, EC 1.3.3.4). Catalysed by protoporphyrinogen/coproporphyrinogen III oxidase: PPOX (131814716).
Step 8: Protoporphyrin <=> Heme. Protoporphyrin + Fe2+ <=> Heme + 2 H+ (R00310, EC 4.98.1.1). Catalysed by protoporphyrin/coproporphyrin ferrochelatase: FECH (131811203).

## Reaction sequence 23
Step 1: (25S)-3alpha,7alpha,12alpha-Trihydroxy-5beta-cholestan-26-oyl-CoA <=> (24E)-3alpha,7alpha,12alpha-Trihydroxy-5beta-cholest-24-enoyl-CoA. (25S)-3alpha,7alpha,12alpha-Trihydroxy-5beta-cholestan-26-oyl-CoA + Acceptor <=> (24E)-3alpha,7alpha,12alpha-Trihydroxy-5beta-cholest-24-enoyl-CoA + Reduced acceptor (R08735, EC 1.17.99.3). Catalysed by 3alpha,7alpha,12alpha-trihydroxy-5beta-cholestanoyl-CoA 24-hydroxylase: ACOX2 (131824071).
Step 2: (24E)-3alpha,7alpha,12alpha-Trihydroxy-5beta-cholest-24-enoyl-CoA <=> (24R,25R)-3alpha,7alpha,12alpha,24-Tetrahydroxy-5beta-cholestanoyl-CoA. (24R,25R)-3alpha,7alpha,12alpha,24-Tetrahydroxy-5beta-cholestanoyl-CoA <=> (24E)-3alpha,7alpha,12alpha-Trihydroxy-5beta-cholest-24-enoyl-CoA + H2O (R04813, EC 4.2.1.107). Catalysed by (3R)-3-hydroxyacyl-CoA dehydrogenase / 3a,7a,12a-trihydroxy-5b-cholest-24-enoyl-CoA hydratase / enoyl-CoA hydratase 2: HSD17B4.
Step 3: (24R,25R)-3alpha,7alpha,12alpha,24-Tetrahydroxy-5beta-cholestanoyl-CoA <=> 3alpha,7alpha,12alpha-Trihydroxy-5beta-24-oxocholestanoyl-CoA. (24R,25R)-3alpha,7alpha,12alpha,24-Tetrahydroxy-5beta-cholestanoyl-CoA + NAD+ <=> 3alpha,7alpha,12alpha-Trihydroxy-5beta-24-oxocholestanoyl-CoA + NADH + H+ (R04812, EC 1.1.1.-). Catalysed by (3R)-3-hydroxyacyl-CoA dehydrogenase / 3a,7a,12a-trihydroxy-5b-cholest-24-enoyl-CoA hydratase / enoyl-CoA hydratase 2: HSD17B4.
Step 4: 3alpha,7alpha,12alpha-Trihydroxy-5beta-24-oxocholestanoyl-CoA <=> Choloyl-CoA. Propanoyl-CoA + Choloyl-CoA <=> CoA + 3alpha,7alpha,12alpha-Trihydroxy-5beta-24-oxocholestanoyl-CoA (R03719, EC 2.3.1.176). Catalysed by sterol carrier protein 2: SCP2.
Step 5: New starting compound: (25S)-3alpha,7alpha-Dihydroxy-5beta-cholestanoyl-CoA <=> (24E)-3alpha,7alpha-Dihydroxy-5beta-cholest-24-enoyl-CoA. (25S)-3alpha,7alpha-Dihydroxy-5beta-cholestanoyl-CoA + Acceptor <=> (24E)-3alpha,7alpha-Dihydroxy-5beta-cholest-24-enoyl-CoA + Reduced acceptor (R08740, EC 1.17.99.3). Catalysed by 3alpha,7alpha,12alpha-trihydroxy-5beta-cholestanoyl-CoA 24-hydroxylase: ACOX2.
Step 6: (24E)-3alpha,7alpha-Dihydroxy-5beta-cholest-24-enoyl-CoA <=> (24R,25R)-3alpha,7alpha,24-Trihydroxy-5beta-cholestanoyl-CoA. (24E)-3alpha,7alpha-Dihydroxy-5beta-cholest-24-enoyl-CoA + H2O <=> (24R,25R)-3alpha,7alpha,24-Trihydroxy-5beta-cholestanoyl-CoA (R04809, EC 4.2.1.107). Catalysed by (3R)-3-hydroxyacyl-CoA dehydrogenase / 3a,7a,12a-trihydroxy-5b-cholest-24-enoyl-CoA hydratase / enoyl-CoA hydratase 2: HSD17B4.
Step 7: (24R,25R)-3alpha,7alpha,24-Trihydroxy-5beta-cholestanoyl-CoA <=> 3alpha,7alpha-Dihydroxy-5beta-24-oxocholestanoyl-CoA. (24R,25R)-3alpha,7alpha,24-Trihydroxy-5beta-cholestanoyl-CoA + NAD+ <=> 3alpha,7alpha-Dihydroxy-5beta-24-oxocholestanoyl-CoA + NADH + H+ (R04810, EC 1.1.1.-). Catalysed by (3R)-3-hydroxyacyl-CoA dehydrogenase / 3a,7a,12a-trihydroxy-5b-cholest-24-enoyl-CoA hydratase / enoyl-CoA hydratase 2: HSD17B4.
Step 8: 3alpha,7alpha-Dihydroxy-5beta-24-oxocholestanoyl-CoA <=> Chenodeoxycholoyl-CoA. Propanoyl-CoA + Chenodeoxycholoyl-CoA <=> CoA + 3alpha,7alpha-Dihydroxy-5beta-24-oxocholestanoyl-CoA (R04811, EC 2.3.1.176). Catalysed by sterol carrier protein 2: SCP2.

## Reaction sequence 24
Step 1: L-Tryptophan <=> L-Formylkynurenine. L-Tryptophan + Oxygen <=> L-Formylkynurenine (R00678, EC 1.13.11.11, 1.13.11.52). Catalysed by tryptophan 2,3-dioxygenase: TDO2 (131831676); indoleamine 2,3-dioxygenase: IDO1 (131820500), IDO2 (131820524).
Step 2: L-Formylkynurenine <=> L-Kynurenine. L-Formylkynurenine + H2O <=> Formate + L-Kynurenine (R01959, EC 3.5.1.9). Catalysed by arylformamidase: AFMID (131817065).
Step 3: L-Kynurenine <=> 3-Hydroxy-L-kynurenine. L-Kynurenine + Oxygen + NADPH + H+ <=> 3-Hydroxy-L-kynurenine + NADP+ + H2O (R01960, EC 1.14.13.9). Catalysed by kynurenine 3-monooxygenase: KMO (131815069).
Step 4: 3-Hydroxy-L-kynurenine <=> 3-Hydroxyanthranilate. 3-Hydroxy-L-kynurenine + H2O <=> 3-Hydroxyanthranilate + L-Alanine (R02668, EC 3.7.1.3). Catalysed by kynureninase: KYNU (131826975).
Step 5: 3-Hydroxyanthranilate <=> 2-Amino-3-carboxymuconate semialdehyde. 3-Hydroxyanthranilate + Oxygen <=> 2-Amino-3-carboxymuconate semialdehyde (R02665, EC 1.13.11.6). Catalysed by 3-hydroxyanthranilate 3,4-dioxygenase: HAAO (131808543).
Step 6: 2-Amino-3-carboxymuconate semialdehyde <=> Quinolinate. Quinolinate + H2O <=> 2-Amino-3-carboxymuconate semialdehyde (R04293). Non-enzymatic.
Step 7: Quinolinate <=> Nicotinate D-ribonucleotide. Nicotinate D-ribonucleotide + Diphosphate + CO2 <=> Quinolinate + 5-Phospho-alpha-D-ribose 1-diphosphate (R03348, EC 2.4.2.19). Catalysed by nicotinate-nucleotide pyrophosphorylase (carboxylating): QPRT (131819578).
Step 8: Nicotinate D-ribonucleotide <=> Deamino-NAD+. ATP + Nicotinate D-ribonucleotide <=> Diphosphate + Deamino-NAD+ (R03005, EC 2.7.7.1, 2.7.7.18). Catalysed by nicotinamide mononucleotide adenylyltransferase: NMNAT1 (131808962), NMNAT2 (131814365), NMNAT3 (131824595).
Step 9: Deamino-NAD+ <=> NAD+. ATP + Deamino-NAD+ + L-Glutamine + H2O <=> AMP + Diphosphate + NAD+ + L-Glutamate (R00257, EC 6.3.5.1). Catalysed by NAD+ synthase (glutamine-hydrolysing): NADSYN1 (131817371).

## Reaction sequence 25
Step 1: Pregnenolone <=> 17alpha-Hydroxypregnenolone. Pregnenolone + [Reduced NADPH---hemoprotein reductase] + Oxygen <=> 17alpha-Hydroxypregnenolone + [Oxidized NADPH---hemoprotein reductase] + H2O (R03783, EC 1.14.14.19). Catalysed by steroid 17alpha-monooxygenase / 17alpha-hydroxyprogesterone deacetylase: 131828491.
Step 2: 17alpha-Hydroxypregnenolone <=> 17alpha-Hydroxyprogesterone. 17alpha-Hydroxypregnenolone + NAD+ <=> 17alpha-Hydroxyprogesterone + NADH + H+ (R03327, EC 1.1.1.145, 5.3.3.1). Catalysed by 3beta-hydroxy-Delta5-steroid dehydrogenase / steroid Delta-isomerase: 131809998.
Step 3: 17alpha-Hydroxyprogesterone <=> 5alpha-Pregnan-17alpha-ol-3,20-dione. 5alpha-Pregnan-17alpha-ol-3,20-dione + NADP+ <=> 17alpha-Hydroxyprogesterone + NADPH + H+ (R13215, EC 1.3.1.22). Catalysed by 3-oxo-5-alpha-steroid 4-dehydrogenase 1: SRD5A1 (131831566).
Step 4: 5alpha-Pregnan-17alpha-ol-3,20-dione <=> 5alpha-Pregnane-3alpha,17alpha-diol-20-one. 5alpha-Pregnan-17alpha-ol-3,20-dione + NADH + H+ <=> 5alpha-Pregnane-3alpha,17alpha-diol-20-one + NAD+ (R13216, EC 1.1.1.239). Catalysed by 17beta-estradiol 17-dehydrogenase / all-trans-retinol dehydrogenase (NAD+) / 3alpha(17beta)-hydroxysteroid dehydrogenase (NAD+): HSD17B6 (131838584).
Step 5: 5alpha-Pregnane-3alpha,17alpha-diol-20-one <=> Androsterone. 5alpha-Pregnane-3alpha,17alpha-diol-20-one + [Reduced NADPH---hemoprotein reductase] + Oxygen <=> Androsterone + Acetate + [Oxidized NADPH---hemoprotein reductase] + H2O (R13218, EC 1.14.14.32). Catalysed by steroid 17alpha-monooxygenase / 17alpha-hydroxyprogesterone deacetylase: 131828491.
Step 6: Androsterone <=> Androstan-3alpha,17beta-diol. Androstan-3alpha,17beta-diol + NAD+ <=> Androsterone + NADH + H+ (R13039, EC 1.1.1.51, 1.1.1.-). Catalysed by aldo-keto reductase family 1 member C3: 131838054; hydroxysteroid 17beta dehydrogenase 11: HSD17B11 (131830777). Alternatively: Androsterone + NADPH + H+ <=> Androstan-3alpha,17beta-diol + NADP+ (R13219, EC 1.1.1.51, 1.1.1.64). Catalysed by aldo-keto reductase family 1 member C3: 131838054; testosterone 17beta-dehydrogenase (NADP+): HSD17B3 (131812921).

Name of this pathway: Metabolic pathways - Mustela lutreola (European mink)
KEGG pathway mlk01100
